Pyrimidine synthesis in Escherichia coli 5905
Subsystem of AGORA2 Escherichia coli 5905, a genome-scale metabolic model of Escherichia coli 5905, version 2.01. It holds 23 reactions and 22 genes.

1. Carbamoyl-Phosphate Synthase (Glutamine-Hydrolysing), EC 6.3.5.5
   2 ATP + L-glutamine + Water + Bicarbonate -> 2 ADP + Carbamoyl phosphate + L-glutamate + 2 proton + hydrogenphosphate  (cytosol)
   Genes: 1005558.3.337_4.peg or 1005558.3.338_1.peg

2. aspartate carbamoyltransferase, EC 2.1.3.2
   L-aspartate + Carbamoyl phosphate -> N-Carbamoyl-L-aspartate + proton + hydrogenphosphate  (cytosol)
   Genes: 1005558.3.168_5.peg

3. Dihydroorotase, EC 3.5.2.3
   (S)-dihydroorotate + Water <-> N-Carbamoyl-L-aspartate + proton  (cytosol)
   Genes: 1005558.3.1722_6.peg

4. CTP Synthase (Glutamine), EC 6.3.4.2
   ATP + L-glutamine + Water + UTP -> ADP + CTP + L-glutamate + 2 proton + hydrogenphosphate  (cytosol)
   Genes: 1005558.3.3946_19.peg

5. dihydoorotic acid dehydrogenase (quinone8), EC 1.3.5.2
   (S)-dihydroorotate + Ubiquinone-8 -> Orotate + Ubiquinol-8  (cytosol)
   Genes: 1005558.3.1450_12.peg

6. Orotidine-5-phosphate pyrophosphate phosphoribosyltransferase, EC 2.4.2.10
   Orotate + 5-Phospho-alpha-D-ribose 1-diphosphate -> Orotidine 5-phosphate + Diphosphate  (cytosol)
   Genes: 1005558.3.4934_13.peg

7. Orotidine-5-Phosphate Decarboxylase, EC 4.1.1.23
   proton + Orotidine 5-phosphate -> Carbon dioxide + UMP  (cytosol)
   Genes: 1005558.3.2090_14.peg

8. dihydroorotic acid (menaquinone-8), EC 1.3.5.2
   (S)-dihydroorotate + Menaquinone 8 -> Menaquinol 8 + Orotate  (cytosol)
   Genes: 1005558.3.1450_12.peg

9. Uridine Kinase (ATP:Uridine), EC 2.7.1.213, 2.7.1.48
   ATP + Uridine -> ADP + proton + UMP  (cytosol)
   Genes: BE22_RS11135 or WP_001295424.1 or (WP_000808390.1 or BE22_RS07230)

10. cytidine kinase (dCTP:Cytidine), EC 2.7.1.48
   Cytidine + dCTP -> CMP + dCDP + proton  (cytosol)
   Genes: BE22_RS11135 or (WP_000808390.1 or BE22_RS07230)

11. cytidine kinase (dUTP:Cytidine), EC 2.7.1.48
   Cytidine + dUTP -> CMP + dUDP + proton  (cytosol)
   Genes: BE22_RS11135 or (BE22_RS07230 or WP_000808390.1)

12. cytidine kinase (dATP:Cytidine), EC 2.7.1.48
   Cytidine + dATP -> CMP + dADP + proton  (cytosol)
   Genes: BE22_RS11135 or (BE22_RS07230 or WP_000808390.1)

13. cytidine kinase (dGTP:Cytidine), EC 2.7.1.48
   Cytidine + dGTP -> CMP + dGDP + proton  (cytosol)
   Genes: BE22_RS11135 or (WP_000808390.1 or BE22_RS07230)

14. cytidine kinase (dTTP:Cytidine), EC 2.7.1.48
   Cytidine + dTTP -> CMP + dTDP + proton  (cytosol)
   Genes: BE22_RS11135 or (BE22_RS07230 or WP_000808390.1)

15. uridine kinase (GTP:Uridine), EC 2.7.1.48
   GTP + Uridine -> GDP + proton + UMP  (cytosol)
   Genes: BE22_RS11135 or WP_001295424.1 or (BE22_RS07230 or WP_000808390.1)

16. uridine kinase (ITP:Uridine), EC 2.7.1.48
   ITP(3-) + Uridine -> proton + IDP(3-) + UMP  (cytosol)
   Genes: BE22_RS11135 or WP_001295424.1 or (WP_000808390.1 or BE22_RS07230)

17. uridine kinase (UTP:Uridine), EC 2.7.1.48
   Uridine + UTP -> proton + UDP + UMP  (cytosol)
   Genes: BE22_RS11135 or (WP_000808390.1 or BE22_RS07230)

18. uridine kinase (dCTP:Uridine), EC 2.7.1.48
   dCTP + Uridine -> dCDP + proton + UMP  (cytosol)
   Genes: BE22_RS11135 or (BE22_RS07230 or WP_000808390.1)

19. uridine kinase (dUTP:Uridine), EC 2.7.1.48
   dUTP + Uridine -> dUDP + proton + UMP  (cytosol)
   Genes: BE22_RS11135 or (BE22_RS07230 or WP_000808390.1)

20. uridine kinase (dATP:Uridine), EC 2.7.1.48
   dATP + Uridine -> dADP + proton + UMP  (cytosol)
   Genes: BE22_RS11135 or (BE22_RS07230 or WP_000808390.1)

21. uridine kinase (dGTP:Uridine), EC 2.7.1.48
   dGTP + Uridine -> dGDP + proton + UMP  (cytosol)
   Genes: BE22_RS11135 or (BE22_RS07230 or WP_000808390.1)

22. uridine kinase (dTTP:Uridine), EC 2.7.1.48
   dTTP + Uridine -> dTDP + proton + UMP  (cytosol)
   Genes: BE22_RS11135 or (BE22_RS07230 or WP_000808390.1)

23. yUMP synthetase, EC 4.2.1.70
   alpha-D-Ribose 5-phosphate + uracil <-> Water + Pseudouridine 5-phosphate  (cytosol)
   Genes: (BE22_RS05145 and BE22_RS09615) or (BE22_RS17060 and BE22_RS15985 and BE22_RS10245 and BE22_RS24015 and (BE22_RS08180 or WP_000079092.1) and (BE22_RS17645 or WP_000846342.1))